Threonine and Lysine Metabolism in an organism or community that the file does not name
Subsystem of C2M11 (sirno/niche_expansion_data), a genome-scale metabolic model of an organism or community that the file does not name. It holds 13 reactions and 18 genes.
The model file names no subsystems; reactions are grouped by the subsystem or pathway that their identifiers have in BiGG, VMH, KEGG or MetaCyc, so a group may be only a fragment of its pathway.

1. Aspartate kinase, EC 2.7.2.4
   L-Aspartate + ATP ⇌ 4-Phospho-L-aspartate + ADP  (cytosol)
   Genes: SEED_fig_6666666_304725_peg_3075 or SEED_fig_6666666_304725_peg_3325 or SEED_fig_6666666_304725_peg_408

2. Aspartate-semialdehyde dehydrogenase, EC 1.2.1.11
   L-Aspartate 4-semialdehyde + NADP+ + Phosphate ⇌ 4-Phospho-L-aspartate + H+ + NADPH  (cytosol)
   Genes: SEED_fig_6666666_304725_peg_3578

3. L-allo-threonine dehydrogenase, EC 1.1.1.381
   L-Allo-threonine + NADP+ ⇌ L-2-Amino-3-oxobutanoate + H+ + NADPH  (cytosol)
   Genes: SEED_fig_6666666_304725_peg_1362 or SEED_fig_6666666_304725_peg_1431

4. Homoserine dehydrogenase (NADPH), EC 1.1.1.3
   L-Homoserine + NADP+ ⇌ L-Aspartate 4-semialdehyde + H+ + NADPH  (cytosol)
   Genes: SEED_fig_6666666_304725_peg_3075 or SEED_fig_6666666_304725_peg_408

5. Dihydrodipicolinate synthase
   L-Aspartate 4-semialdehyde + Pyruvate → 2,3-Dihydrodipicolinate + H+ + 2 H2O  (cytosol)
   Genes: SEED_fig_6666666_304725_peg_1180 or SEED_fig_6666666_304725_peg_608

6. Dihydrodipicolinate reductase (NADPH), EC 1.3.1.26
   2,3-Dihydrodipicolinate + H+ + NADPH → NADP+ + 2,3,4,5-Tetrahydrodipicolinate  (cytosol)
   Genes: SEED_fig_6666666_304725_peg_3260

7. Tetrahydrodipicolinate succinylase, EC 2.3.1.117
   H2O + Succinyl-CoA + 2,3,4,5-Tetrahydrodipicolinate → CoA + N-Succinyl-2-L-amino-6-oxoheptanedioate  (cytosol)
   Genes: SEED_fig_6666666_304725_peg_2041

8. Succinyldiaminopimelate transaminase, EC 2.6.1.17
   2-Oxoglutarate + N-Succinyl-LL-2,6-diaminoheptanedioate ⇌ L-Glutamate + N-Succinyl-2-L-amino-6-oxoheptanedioate  (cytosol)
   Genes: SEED_fig_6666666_304725_peg_843

9. Homoserine kinase, EC 2.7.1.39
   ATP + L-Homoserine → ADP + H+ + O-Phospho-L-homoserine  (cytosol)
   Genes: SEED_fig_6666666_304725_peg_3076

10. Threonine synthase, EC 4.2.3.1
   H2O + O-Phospho-L-homoserine → Phosphate + L-Threonine  (cytosol)
   Genes: SEED_fig_6666666_304725_peg_3077

11. Succinyl-diaminopimelate desuccinylase, EC 3.5.1.18
   H2O + N-Succinyl-LL-2,6-diaminoheptanedioate → LL-2,6-Diaminoheptanedioate + Succinate  (cytosol)
   Genes: SEED_fig_6666666_304725_peg_1316

12. Diaminopimelate epimerase, EC 5.1.1.7
   LL-2,6-Diaminoheptanedioate ⇌ Meso-2,6-Diaminoheptanedioate  (cytosol)
   Genes: SEED_fig_6666666_304725_peg_2486

13. Diaminopimelate decarboxylase, EC 4.1.1.20
   Meso-2,6-Diaminoheptanedioate + H+ → CO2 + L-Lysine  (cytosol)
   Genes: SEED_fig_6666666_304725_peg_423 or SEED_fig_6666666_304725_peg_451 or SEED_fig_6666666_304725_peg_606